Pyrimidine synthesis in Salmonella enterica subsp enterica serovar Newport str CVM 19593
Subsystem of AGORA2 Salmonella enterica subsp enterica serovar Newport str CVM 19593, a genome-scale metabolic model of Salmonella enterica subsp enterica serovar Newport str CVM 19593, version 2.01. It holds 23 reactions and 22 genes.

- 2 ATP + L-glutamine + H2O + Bicarbonate → 2 ADP + Carbamoyl phosphate + L-glutamate + 2 H+ + phosphate in the cytosol. Carbamoyl-Phosphate Synthase (Glutamine-Hydrolysing) (EC 6.3.5.5), encoded by 858311.3.3085_1.peg or 858311.3.3086_4.peg.
- L-aspartate + Carbamoyl phosphate → N-Carbamoyl-L-aspartate + H+ + phosphate in the cytosol. aspartate carbamoyltransferase (EC 2.1.3.2), encoded by 858311.3.695_5.peg.
- (S)-dihydroorotate + H2O ⇌ N-Carbamoyl-L-aspartate + H+ in the cytosol. Dihydroorotase (EC 3.5.2.3), encoded by 858311.3.3410_6.peg.
- ATP + L-glutamine + H2O + UTP → ADP + CTP + L-glutamate + 2 H+ + phosphate in the cytosol. CTP Synthase (Glutamine) (EC 6.3.4.2), encoded by 858311.3.2905_19.peg.
- (S)-dihydroorotate + Ubiquinone-8 → Orotate + Ubiquinol-8 in the cytosol. dihydoorotic acid dehydrogenase (quinone8) (EC 1.3.5.2), encoded by 858311.3.173_12.peg.
- Orotate + 5-Phospho-alpha-D-ribose 1-diphosphate → Orotidine 5-phosphate + Diphosphate in the cytosol. Orotidine-5-phosphate pyrophosphate phosphoribosyltransferase (EC 2.4.2.10), encoded by 858311.3.463_13.peg.
- H+ + Orotidine 5-phosphate → CO2 + UMP in the cytosol. Orotidine-5-Phosphate Decarboxylase (EC 4.1.1.23), encoded by 858311.3.2019_14.peg.
- (S)-dihydroorotate + Menaquinone 8 → Menaquinol 8 + Orotate in the cytosol. dihydroorotic acid (menaquinone-8) (EC 1.3.5.2), encoded by 858311.3.173_12.peg.
- ATP + Uridine → ADP + H+ + UMP in the cytosol. Uridine Kinase (ATP:Uridine) (EC 2.7.1.213, 2.7.1.48), encoded by SEEN593_RS30250 or WP_000132080.1 or (WP_001670246.1 or SEEN593_RS42700).
- Cytidine + dCTP → CMP + dCDP + H+ in the cytosol. cytidine kinase (dCTP:Cytidine) (EC 2.7.1.48), encoded by SEEN593_RS30250 or (SEEN593_RS42700 or WP_001670246.1).
- Cytidine + dUTP → CMP + dUDP + H+ in the cytosol. cytidine kinase (dUTP:Cytidine) (EC 2.7.1.48), encoded by SEEN593_RS30250 or (SEEN593_RS42700 or WP_001670246.1).
- Cytidine + dATP → CMP + dADP + H+ in the cytosol. cytidine kinase (dATP:Cytidine) (EC 2.7.1.48), encoded by SEEN593_RS30250 or (SEEN593_RS42700 or WP_001670246.1).
- Cytidine + dGTP → CMP + dGDP + H+ in the cytosol. cytidine kinase (dGTP:Cytidine) (EC 2.7.1.48), encoded by SEEN593_RS30250 or (WP_001670246.1 or SEEN593_RS42700).
- Cytidine + dTTP → CMP + dTDP + H+ in the cytosol. cytidine kinase (dTTP:Cytidine) (EC 2.7.1.48), encoded by SEEN593_RS30250 or (SEEN593_RS42700 or WP_001670246.1).
- GTP + Uridine → GDP + H+ + UMP in the cytosol. uridine kinase (GTP:Uridine) (EC 2.7.1.48), encoded by SEEN593_RS30250 or WP_000132080.1 or (WP_001670246.1 or SEEN593_RS42700).
- ITP(3-) + Uridine → H+ + IDP(3-) + UMP in the cytosol. uridine kinase (ITP:Uridine) (EC 2.7.1.48), encoded by SEEN593_RS30250 or WP_000132080.1 or (WP_001670246.1 or SEEN593_RS42700).
- Uridine + UTP → H+ + UDP + UMP in the cytosol. uridine kinase (UTP:Uridine) (EC 2.7.1.48), encoded by SEEN593_RS30250 or (SEEN593_RS42700 or WP_001670246.1).
- dCTP + Uridine → dCDP + H+ + UMP in the cytosol. uridine kinase (dCTP:Uridine) (EC 2.7.1.48), encoded by SEEN593_RS30250 or (SEEN593_RS42700 or WP_001670246.1).
- dUTP + Uridine → dUDP + H+ + UMP in the cytosol. uridine kinase (dUTP:Uridine) (EC 2.7.1.48), encoded by SEEN593_RS30250 or (SEEN593_RS42700 or WP_001670246.1).
- dATP + Uridine → dADP + H+ + UMP in the cytosol. uridine kinase (dATP:Uridine) (EC 2.7.1.48), encoded by SEEN593_RS30250 or (SEEN593_RS42700 or WP_001670246.1).
- dGTP + Uridine → dGDP + H+ + UMP in the cytosol. uridine kinase (dGTP:Uridine) (EC 2.7.1.48), encoded by SEEN593_RS30250 or (WP_001670246.1 or SEEN593_RS42700).
- dTTP + Uridine → dTDP + H+ + UMP in the cytosol. uridine kinase (dTTP:Uridine) (EC 2.7.1.48), encoded by SEEN593_RS30250 or (SEEN593_RS42700 or WP_001670246.1).
- alpha-D-Ribose 5-phosphate + uracil ⇌ H2O + Pseudouridine 5-phosphate in the cytosol. yUMP synthetase (EC 4.2.1.70), encoded by (SEEN593_RS41170 and SEEN593_RS44835) or ((SEEN593_RS39400 or WP_000846319.1) and SEEN593_RS33905 and SEEN593_RS39150 and SEEN593_RS37835 and SEEN593_RS32855 and (SEEN593_RS43305 or WP_000079130.1)).